iECSE_1348 (pascalaldo/bigg_models_data): Nucleotide Salvage Pathway
Organism: an organism or community that the file does not name
141 reactions and 79 genes.
The model file names no subsystems; reactions are grouped by the subsystem or pathway that their identifiers have in BiGG, VMH, KEGG or MetaCyc, so a group may be only a fragment of its pathway.

reaction | equation | compartment | EC | gene rule | PMID
2',3'-cyclic-nucleotide phosphodiesterase (UMP) (periplasm) | 2',3'-Cyclic UMP + H2O → 3'-UMP + H+ | periplasm | 3.1.4.16 | ECSE_4519 | -
3'-nucleotidase (UMP) (periplasm) | 3'-UMP + H2O → Phosphate + Uridine | periplasm | 3.1.3.6 | ECSE_4519 | -
2',3'-cyclic-nucleotide phosphodiesterase (CMP) (periplasm) | 2',3'-Cyclic CMP + H2O → 3'-cmp + H+ | periplasm | 3.1.4.16 | ECSE_4519 | -
3'-nucleotidase (CMP) (periplasm) | 3'-cmp + H2O → Cytidine + Phosphate | periplasm | 3.1.3.6 | ECSE_4519 | -
2',3'-cyclic-nucleotide phosphodiesterase (AMP) (periplasm) | 2',3'-Cyclic AMP + H2O → 3'-AMP + H+ | periplasm | 3.1.4.16 | ECSE_4519 | -
3'-nucleotidase (AMP) (periplasm) | 3'-AMP + H2O → Adenosine + Phosphate | periplasm | 3.1.3.6 | ECSE_4519 | -
2',3'-cyclic-nucleotide phosphodiesterase (GMP) (periplasm) | 2',3'-Cyclic GMP + H2O → 3'-GMP + H+ | periplasm | 3.1.4.16 | ECSE_4519 | -
3'-nucleotidase (GMP) (periplasm) | 3'-GMP + H2O → Guanosine + Phosphate | periplasm | 3.1.3.6 | ECSE_4519 | -
adenylate kinase | AMP + ATP ⇌ 2 ADP | cytosol | 2.7.4.3 | ECSE_0499 | -
adentylate kinase (GTP) | AMP + GTP ⇌ ADP + GDP | cytosol | 2.7.4.10, 2.7.4.4 | ECSE_0499 | -
adenylate cyclase | ATP → cAMP + Diphosphate | cytosol | 4.6.1.1 | ECSE_4087 | -
3',5'-cyclic-nucleotide phosphodiesterase | cAMP + H2O → AMP + H+ | cytosol | 3.1.4.17, 3.1.4.53 | ECSE_1579 | -
ADPribose diphosphatase | ADPribose + H2O → AMP + 2 H+ + alpha-D-Ribose 5-phosphate | cytosol | 3.6.1.13 | ECSE_3658 or ECSE_3315 | -
AMP nucleosidase | AMP + H2O → Adenine + alpha-D-Ribose 5-phosphate | cytosol | 3.2.2.4 | ECSE_2268 | -
adenine deaminase | Adenine + H2O + H+ → Hypoxanthine + Ammonium | cytosol | 3.5.4.2 | ECSE_3949 | -
hypoxanthine dehydrogenase | H2O + Hypoxanthine + NAD+ → H+ + NADH + Xanthine | cytosol | 1.17.1.4 | ECSE_3130 and ECSE_3131 and ECSE_3132 | -
purine-nucleoside phosphorylase (Xanthosine) | Phosphate + Xanthosine ⇌ alpha-D-Ribose 1-phosphate + Xanthine | cytosol | 2.4.2.-, 2.4.2.1 | ECSE_2697 | -
purine-nucleoside phosphorylase (Adenosine) | Adenosine + Phosphate ⇌ Adenine + alpha-D-Ribose 1-phosphate | cytosol | 2.4.2.1 | ECSE_4659 | -
adenine phosphoribosyltransferase | Adenine + 5-Phospho-alpha-D-ribose 1-diphosphate → AMP + Diphosphate | cytosol | 2.4.2.7, 2.4.2.8 | ECSE_0494 | -
purine-nucleoside phosphorylase (Deoxyadenosine) | Deoxyadenosine + Phosphate ⇌ 2-Deoxy-D-ribose 1-phosphate + Adenine | cytosol | 2.4.2.1 | ECSE_4659 | -
deoxyuridine phosphorylase | Deoxyuridine + Phosphate ⇌ 2-Deoxy-D-ribose 1-phosphate + Uracil | cytosol | 2.4.2.1, 2.4.2.2, 2.4.2.3 | ECSE_4657 or ECSE_4659 | -
purine-nucleoside phosphorylase (Deoxyguanosine) | Deoxyguanosine + Phosphate ⇌ 2-Deoxy-D-ribose 1-phosphate + Guanine | cytosol | 2.4.2.1, 2.4.2.4 | ECSE_2697 or ECSE_4659 | -
purine-nucleoside phosphorylase (Deoxyinosine) | Deoxyinosine + Phosphate ⇌ 2-Deoxy-D-ribose 1-phosphate + Hypoxanthine | cytosol | 2.4.2.1, 2.4.2.4 | ECSE_2697 or ECSE_4659 | -
thymidine phosphorylase | Phosphate + Thymidine ⇌ 2-Deoxy-D-ribose 1-phosphate + Thymine | cytosol | 2.4.2.2, 2.4.2.4 | ECSE_4657 | -
hypoxanthine phosphoribosyltransferase (Hypoxanthine) | Hypoxanthine + 5-Phospho-alpha-D-ribose 1-diphosphate → IMP + Diphosphate | cytosol | 2.4.2.8 | ECSE_0258 or ECSE_0125 | -
5'-nucleotidase (IMP) | H2O + IMP → Inosine + Phosphate | cytosol | 3.1.3.5, 3.1.3.99 | ECSE_2996 | -
Inosine hydrolase | H2O + Inosine → Hypoxanthine + D-Ribose | cytosol | 3.2.2.1, 3.2.2.2, 3.2.2.8 | ECSE_0028 | -
purine-nucleoside phosphorylase (Inosine) | Inosine + Phosphate ⇌ Hypoxanthine + alpha-D-Ribose 1-phosphate | cytosol | 2.4.2.1, 2.4.2.15 | ECSE_2697 or ECSE_4659 | -
purine-nucleoside phosphorylase (Guanosine) | Guanosine + Phosphate ⇌ Guanine + alpha-D-Ribose 1-phosphate | cytosol | 2.4.2.1, 2.4.2.15 | ECSE_2697 or ECSE_4659 | -
guanine deaminase | Guanine + H2O + H+ → Ammonium + Xanthine | cytosol | 3.5.4.3 | ECSE_3147 | -
xanthine dehydrogenase | H2O + NAD+ + Xanthine → H+ + NADH + Urate | cytosol | 1.17.1.4 | ECSE_3130 and ECSE_3131 and ECSE_3132 | -
xanthine phosphoribosyltransferase | 5-Phospho-alpha-D-ribose 1-diphosphate + Xanthine → Diphosphate + Xanthosine 5'-phosphate | cytosol | 2.4.2.22, 2.4.2.8 | ECSE_0258 | -
5'-nucleotidase (XMP) | H2O + Xanthosine 5'-phosphate → Phosphate + Xanthosine | cytosol | 3.1.3.5 | ECSE_2996 | -
Xanthosine hydrolase | H2O + Xanthosine → D-Ribose + Xanthine | cytosol | 3.2.2.1 | ECSE_0028 | -
guanine phosphoribosyltransferase | Guanine + 5-Phospho-alpha-D-ribose 1-diphosphate → GMP + Diphosphate | cytosol | 2.4.2.22, 2.4.2.7, 2.4.2.8 | ECSE_0258 or ECSE_0125 | -
guanylate kinase (GMP:ATP) | ATP + GMP ⇌ ADP + GDP | cytosol | 2.7.4.8 | ECSE_3930 | -
5'-nucleotidase (GMP) | GMP + H2O → Guanosine + Phosphate | cytosol | 3.1.3.5 | ECSE_2996 | -
guanosine kinase | ATP + Guanosine → ADP + GMP + H+ | cytosol | 2.7.1.73 | ECSE_0502 | -
pyrimidine-nucleoside phosphorylase (uracil) | Phosphate + Uridine ⇌ alpha-D-Ribose 1-phosphate + Uracil | cytosol | 2.4.2.2, 2.4.2.3 | ECSE_4119 | -
dihydrouracil dehydrogenase (NAD) | 5,6-dihydrouracil + NAD+ ⇌ H+ + NADH + Uracil | cytosol | 1.3.1.1 | ECSE_2414 and ECSE_2413 | -
pyrimidine oxygenase | H+ + NADH + O2 + Uracil → NAD+ + Ureidoacrylate peracid | cytosol | - | ECSE_1074 and ECSE_1069 | -
peroxyureidoacrylate hydrolase | H2O + Ureidoacrylate peracid → Carbamate + H+ + Peroxyaminoacrylate | cytosol | 3.5.1.110 | ECSE_1073 | -
carbamate deaminase | Carbamate + 2 H+ → CO2 + Ammonium | cytosol | 3.5.1.110, 4.2.1.104 | none (spontaneous) | -
peroxyaminoacrylate reductase | NADH + Peroxyaminoacrylate → 3-Aminoacrylate + H2O + NAD+ | cytosol | - | ECSE_1072 | -
3-aminoacrylate hydrolase | 3-Aminoacrylate + H2O + H+ → Malonate semialdehyde + Ammonium | cytosol | 3.5.1.- | ECSE_1071 | -
malonic semialdehyde reductase | H+ + Malonate semialdehyde + NADPH → 3-Hydroxypropanoate + NADP+ | cytosol | 1.1.1.-, 1.1.1.298 | ECSE_1070 or ECSE_1635 | -
uracil phosphoribosyltransferase | 5-Phospho-alpha-D-ribose 1-diphosphate + Uracil → Diphosphate + UMP | cytosol | 2.4.2.9 | ECSE_2784 | -
5'-nucleotidase (UMP) | H2O + UMP → Phosphate + Uridine | cytosol | 3.1.3.5 | ECSE_2996 or ECSE_4648 | -
uridine kinase (GTP:Uridine) | GTP + Uridine → GDP + H+ + UMP | cytosol | 2.7.1.48 | ECSE_2340 | -
UMP kinase | ATP + UMP ⇌ ADP + UDP | cytosol | 2.7.4.14, 2.7.4.22, 2.7.4.4 | ECSE_0969 or ECSE_0170 | -
insosine kinase | ATP + Inosine → ADP + H+ + IMP | cytosol | 2.7.1.73 | ECSE_0502 | -
Ap4A synthetase | 2 ATP + H+ → P1,P4-Bis(5'-adenosyl) tetraphosphate + Diphosphate | cytosol | 2.7.7 | ECSE_3153 | -
Ap4A hydrolase | P1,P4-Bis(5'-adenosyl) tetraphosphate + H2O → 2 ADP + 2 H+ | cytosol | 3.6.1.41 | ECSE_0050 | -
Ap5A hydrolase | P1,P5-Bis(5'-adenosyl) pentaphosphate + H2O → ADP + ATP + 2 H+ | cytosol | 3.6.1.61 | ECSE_0050 | -
ATP amine hydrolysis (spontaneous) | ATP + H2O + H+ → ITP + Ammonium | cytosol | 3.5.4.17, 3.5.4.18 | none (spontaneous) | -
adentylate kinase (ITP) | AMP + ITP ⇌ ADP + IDP | cytosol | - | ECSE_0499 | -
nucleoside-triphosphatase (ITP) | H2O + ITP → H+ + IDP + Phosphate | cytosol | 3.6.1, 3.6.1.5 | ECSE_4461 or ECSE_4670 | -
Nucleoside triphosphate pyrophosphorylase (itp) | H2O + ITP → H+ + IMP + Diphosphate | cytosol | 3.6.1.-, 3.6.1.8, 3.6.1.9 | ECSE_3222 | -
CMP nucleosidase | CMP + H2O → Cytosine + alpha-D-Ribose 5-phosphate | cytosol | 3.2.2.10 | - | -
Cytosine deaminase | Cytosine + H2O + H+ → Ammonium + Uracil | cytosol | 3.5.4.1 | ECSE_0362 | -
cytidylate kinase (CMP) | ATP + CMP ⇌ ADP + CDP | cytosol | 2.7.4.14, 2.7.4.25 | ECSE_0969 | -
nucleoside-diphosphate kinase (ATP:CDP) | ATP + CDP ⇌ ADP + CTP | cytosol | 2.7.4.6 | ECSE_2804 or ECSE_0499 | -
nucleoside-triphosphatase (CTP) | CTP + H2O → CDP + H+ + Phosphate | cytosol | 3.6.1.15, 3.6.1.5 | ECSE_4461 | -
ribonucleoside-diphosphate reductase (CDP) | CDP + Reduced thioredoxin → dCDP + H2O + Oxidized thioredoxin | cytosol | 1.17.4.1 | ((ECSE_2495 and ECSE_2496) and ECSE_4063) or ((ECSE_2495 and ECSE_2496) and ECSE_2871) | -
cytidylate kinase (dCMP) | ATP + dCMP ⇌ ADP + dCDP | cytosol | 2.7.4.13, 2.7.4.14, 2.7.4.25 | ECSE_0969 | -
nucleoside-diphosphate kinase (ATP:dCDP) | ATP + dCDP ⇌ ADP + dCTP | cytosol | 2.7.4.6 | ECSE_0499 or ECSE_2804 | -
dCTP deaminase | dCTP + H2O + H+ → dUTP + Ammonium | cytosol | 3.5.4.13 | ECSE_2339 | -
dUTP diphosphatase | dUTP + H2O → dUMP + H+ + Diphosphate | cytosol | 3.6.1.-, 3.6.1.23, 3.6.1.9 | ECSE_3920 or ECSE_2510 | -
5'-nucleotidase (dUMP) | dUMP + H2O → Deoxyuridine + Phosphate | cytosol | 3.1.3.5, 3.1.3.89 | ECSE_2548 or ECSE_2996 or ECSE_4648 | -
deoxyuridine kinase (ATP:Deoxyuridine) | ATP + Deoxyuridine → ADP + dUMP + H+ | cytosol | 2.7.1.145, 2.7.1.21 | ECSE_1288 | -
thymidylate synthase | dUMP + 5,10-Methylenetetrahydrofolate → 7,8-Dihydrofolate + dTMP | cytosol | 2.1.1.45 | ECSE_3084 | -
dTMP kinase | ATP + dTMP ⇌ ADP + dTDP | cytosol | 2.7.4.12, 2.7.4.13, 2.7.4.9 | ECSE_1162 | -
nucleoside-diphosphate kinase (ATP:dTDP) | ATP + dTDP ⇌ ADP + dTTP | cytosol | 2.7.4.6 | ECSE_0499 or ECSE_2804 | -
Nucleoside triphosphate pyrophosphorylase (dttp) | dTTP + H2O → dTMP + H+ + Diphosphate | cytosol | 3.6.1.19, 3.6.1.9 | ECSE_3039 or ECSE_2510 | -
5'-nucleotidase (dTMP) | dTMP + H2O → Phosphate + Thymidine | cytosol | 3.1.3.35, 3.1.3.5, 3.1.3.89 | ECSE_2548 or ECSE_2996 or ECSE_4648 | -
thymidine kinase (ATP:thymidine) | ATP + Thymidine → ADP + dTMP + H+ | cytosol | 2.7.1.145, 2.7.1.21 | ECSE_1288 | -
uridylate kinase dUMP | ATP + dUMP ⇌ ADP + dUDP | cytosol | 2.7.4.13, 2.7.4.4, 2.7.4.9 | ECSE_0170 | -
nucleoside-diphosphate kinase (ATP:dUDP) | ATP + dUDP ⇌ ADP + dUTP | cytosol | 2.7.4.6 | ECSE_2804 or ECSE_0499 | -
Nucleoside triphosphate pyrophosphorylase (dctp) | dCTP + H2O → dCMP + H+ + Diphosphate | cytosol | 3.6.1.12, 3.6.1.65, 3.6.1.9 | ECSE_3039 or ECSE_2510 or ECSE_1930 | -
5'-nucleotidase (dCMP) | dCMP + H2O → Deoxycytidine + Phosphate | cytosol | 3.1.3.5, 3.1.3.89 | ECSE_2996 or ECSE_2548 | -
deoxycytidine deaminase | Deoxycytidine + H2O + H+ → Deoxyuridine + Ammonium | cytosol | 3.5.4.5 | ECSE_2410 | -
ribonucleoside-diphosphate reductase (CDP) (glutaredoxin) | CDP + glutaredoxin (reduced) → dCDP + glutaredoxin (oxidized) + H2O | cytosol | - | (ECSE_0907 and (ECSE_2928 and ECSE_2929)) or (ECSE_3892 and (ECSE_2928 and ECSE_2929)) or (ECSE_1777 and (ECSE_2928 and ECSE_2929)) or (ECSE_1127 and (ECSE_2928 and ECSE_2929)) | -
Nucleoside triphosphate pyrophosphorylase (ctp) | CTP + H2O → CMP + H+ + Diphosphate | cytosol | 3.6.1.65, 3.6.1.8, 3.6.1.9 | ECSE_1930 or ECSE_3039 | -
ribonucleoside-triphosphate reductase (CTP) (flavodoxin) | CTP + 2 Flavodoxin reduced + 2 H+ → dCTP + 2 flavodoxin semi oxidized + H2O | cytosol | - | (ECSE_0746 and ECSE_4213 and ECSE_4543 and ECSE_4542) or (ECSE_3158 and ECSE_4213 and ECSE_4543 and ECSE_4542) or (ECSE_0746 and ECSE_4543) or (ECSE_3158 and ECSE_4543) | -
Gp4G hydrolase | P1,P4-Bis(5'-guanosyl) tetraphosphate + H2O → 2 GDP + 2 H+ | cytosol | - | ECSE_0050 | -
GTP amine hydrolysis (spontaneous) | GTP + H2O + H+ → Ammonium + XTP | cytosol | - | none (spontaneous) | -
nucleoside-triphosphatase (XTP) | H2O + XTP → H+ + Phosphate + XDP | cytosol | 3.6.1 | ECSE_4670 | -
Nucleoside triphosphate pyrophosphorylase (xtp) | H2O + XTP → H+ + Diphosphate + Xanthosine 5'-phosphate | cytosol | 3.6.1.-, 3.6.1.66 | ECSE_3222 | -
guanylate cyclase | GTP → 3',5'-Cyclic GMP + Diphosphate | cytosol | 4.6.1.1, 4.6.1.2 | - | -
3',5'-cyclic-nucleotide phosphodiesterase | 3',5'-Cyclic GMP + H2O → GMP + H+ | cytosol | 3.1.4.17, 3.1.4.35 | ECSE_1579 | -
nucleoside-diphosphate kinase (ATP:GDP) | ATP + GDP ⇌ ADP + GTP | cytosol | 2.7.4.6 | ECSE_0499 or ECSE_2804 | -
nucleoside-diphosphate kinase (ATP:UDP) | ATP + UDP ⇌ ADP + UTP | cytosol | 2.7.4.6 | ECSE_0499 or ECSE_2804 | -
Nucleoside triphosphate pyrophosphorylase (utp) | H2O + UTP → H+ + Diphosphate + UMP | cytosol | 3.6.1.8, 3.6.1.9 | ECSE_3039 | -
ribonucleoside-triphosphate reductase (UTP) (flavodoxin) | 2 Flavodoxin reduced + 2 H+ + UTP → dUTP + 2 flavodoxin semi oxidized + H2O | cytosol | - | (ECSE_0746 and ECSE_4213 and ECSE_4543 and ECSE_4542) or (ECSE_3158 and ECSE_4213 and ECSE_4543 and ECSE_4542) or (ECSE_0746 and ECSE_4543) or (ECSE_3158 and ECSE_4543) | -
nicotinate-nucleotide adenylyltransferase | ATP + H+ + Nicotinate D-ribonucleotide ⇌ Deamino-NAD+ + Diphosphate | cytosol | 2.7.7.1, 2.7.7.18 | ECSE_0708 | -
5'-nucleotidase (XMP) | H2O + Xanthosine 5'-phosphate → Phosphate + Xanthosine | periplasm | 3.1.3.5 | ECSE_0505 or ECSE_4349 | -
5'-nucleotidase (IMP) | H2O + IMP → Inosine + Phosphate | periplasm | 3.1.3.5, 3.1.3.99 | ECSE_0505 or ECSE_4349 | -
5'-nucleotidase (dIMP) (periplasm) | dIMP + H2O → Deoxyinosine + Phosphate | periplasm | - | ECSE_0505 or ECSE_4349 | -
5'-nucleotidase (dUMP) | dUMP + H2O → Deoxyuridine + Phosphate | periplasm | 3.1.3.5, 3.1.3.89 | ECSE_0505 or ECSE_4349 | -
5'-nucleotidase (UMP) | H2O + UMP → Phosphate + Uridine | periplasm | 3.1.3.5 | ECSE_0505 or ECSE_4349 | -
5'-nucleotidase (dCMP) | dCMP + H2O → Deoxycytidine + Phosphate | periplasm | 3.1.3.5, 3.1.3.89 | ECSE_0505 or ECSE_4349 | -
5'-nucleotidase (CMP) | CMP + H2O → Cytidine + Phosphate | cytosol | 3.1.3.5, 3.1.3.91 | ECSE_2996 | -
cytidine deaminase | Cytidine + H2O + H+ → Ammonium + Uridine | cytosol | 3.5.4.5 | ECSE_2410 | -
cytidine kinase (GTP) | Cytidine + GTP → CMP + GDP + H+ | cytosol | 2.7.1.213, 2.7.1.48 | ECSE_2340 | -
5'-nucleotidase (CMP) | CMP + H2O → Cytidine + Phosphate | periplasm | 3.1.3.5, 3.1.3.91 | ECSE_0505 or ECSE_4349 | -
5'-nucleotidase (dTMP) | dTMP + H2O → Phosphate + Thymidine | periplasm | 3.1.3.35, 3.1.3.5, 3.1.3.89 | ECSE_0505 or ECSE_4349 | -
5'-nucleotidase (dAMP) | dAMP + H2O → Deoxyadenosine + Phosphate | periplasm | 3.1.3.5, 3.1.3.89 | ECSE_0505 or ECSE_4349 | -
5'-nucleotidase (AMP) | AMP + H2O → Adenosine + Phosphate | cytosol | 3.1.3.5 | ECSE_2996 | -
Adenosine deaminase | Adenosine + H2O + H+ → Inosine + Ammonium | cytosol | 3.5.4.4 | ECSE_1744 | -
adenosine kinase | Adenosine + ATP → ADP + AMP + H+ | cytosol | 2.7.1.20, 2.7.1.74 | ECSE_0499 | -
5'-nucleotidase (AMP) | AMP + H2O → Adenosine + Phosphate | periplasm | 3.1.3.5 | ECSE_0505 or ECSE_4349 | -
5'-nucleotidase (dGMP) | dGMP + H2O → Deoxyguanosine + Phosphate | periplasm | 3.1.3.5, 3.1.3.89 | ECSE_0505 or ECSE_4349 | -
5'-nucleotidase (GMP) | GMP + H2O → Guanosine + Phosphate | periplasm | 3.1.3.5 | ECSE_0505 or ECSE_4349 | -
nucleoside-triphosphatase (GTP) | GTP + H2O → GDP + H+ + Phosphate | cytosol | 3.6.1.15, 3.6.1.5, 3.6.5.1 | ECSE_4461 | -
nucleoside-triphosphatase (GTP) (periplasm) | GTP + H2O → GDP + H+ + Phosphate | periplasm | 3.6.1.15, 3.6.1.5, 3.6.5.1 | ECSE_1042 | -
Nucleoside triphosphate pyrophosphorylase (gtp) | GTP + H2O → GMP + H+ + Diphosphate | cytosol | 3.6.1.-, 3.6.1.8, 3.6.1.9 | ECSE_0101 or ECSE_3039 | -
Nucleoside triphosphate pyrophosphorylase (atp) | ATP + H2O → AMP + H+ + Diphosphate | cytosol | 3.6.1.8, 3.6.1.9 | ECSE_3039 | -
Nucleoside triphosphate tripolyhydrolase | GTP + H2O → Guanosine + Inorganic triphosphate | cytosol | - | ECSE_0161 | -
ribonucleoside-diphosphate reductase (ADP) | ADP + Reduced thioredoxin → dADP + H2O + Oxidized thioredoxin | cytosol | 1.17.4.1 | ((ECSE_2495 and ECSE_2496) and ECSE_2871) or ((ECSE_2495 and ECSE_2496) and ECSE_4063) | -
deoxyadenylate kinase | ATP + dAMP ⇌ ADP + dADP | cytosol | 2.7.4.11, 2.7.4.13, 2.7.4.3 | ECSE_0499 | -
nucleoside-diphosphate kinase (ATP:dADP) | ATP + dADP ⇌ ADP + dATP | cytosol | 2.7.4.6 | ECSE_0499 or ECSE_2804 | -
dATP amine hydrolysis (spontaneous) | dATP + H2O + H+ → dITP + Ammonium | cytosol | - | none (spontaneous) | -
nucleoside-triphosphatase (dITP) | dITP + H2O → dIDP + H+ + Phosphate | cytosol | - | ECSE_4670 | -
Nucleoside triphosphate pyrophosphorylase (ditp) | dITP + H2O → dIMP + H+ + Diphosphate | cytosol | 3.6.1.-, 3.6.1.66 | ECSE_3222 | -
5'-nucleotidase (dIMP) | dIMP + H2O → Deoxyinosine + Phosphate | cytosol | - | ECSE_2548 or ECSE_2996 | -
Nucleoside triphosphate pyrophosphorylase (datp) | dATP + H2O → dAMP + H+ + Diphosphate | cytosol | 3.6.1.19, 3.6.1.9 | ECSE_3039 or ECSE_2041 | -
5'-nucleotidase (dAMP) | dAMP + H2O → Deoxyadenosine + Phosphate | cytosol | 3.1.3.5, 3.1.3.89 | ECSE_2548 or ECSE_2996 | -
Deoxyadenosine deaminase | Deoxyadenosine + H2O + H+ → Deoxyinosine + Ammonium | cytosol | 3.5.4.4 | ECSE_1744 | -
ribonucleoside-diphosphate reductase (ADP) (glutaredoxin) | ADP + glutaredoxin (reduced) → dADP + glutaredoxin (oxidized) + H2O | cytosol | - | (ECSE_1127 and (ECSE_2928 and ECSE_2929)) or (ECSE_3892 and (ECSE_2928 and ECSE_2929)) or (ECSE_1777 and (ECSE_2928 and ECSE_2929)) or (ECSE_0907 and (ECSE_2928 and ECSE_2929)) | -
ribonucleoside-diphosphate reductase (GDP) | GDP + Reduced thioredoxin → dGDP + H2O + Oxidized thioredoxin | cytosol | 1.17.4.1 | ((ECSE_2495 and ECSE_2496) and ECSE_4063) or ((ECSE_2495 and ECSE_2496) and ECSE_2871) | -
deoxyguanylate kinase (dGMP:ATP) | ATP + dGMP ⇌ ADP + dGDP | cytosol | 2.7.4.12, 2.7.4.13, 2.7.4.8 | ECSE_3930 | -
nucleoside-diphosphate kinase (ATP:dGDP) | ATP + dGDP ⇌ ADP + dGTP | cytosol | 2.7.4.6 | ECSE_0499 or ECSE_2804 | -
Nucleoside triphosphate pyrophosphorylase (dgtp) | dGTP + H2O → dGMP + H+ + Diphosphate | cytosol | 3.6.1.-, 3.6.1.19, 3.6.1.9 | ECSE_0101 or ECSE_3039 | -
5'-nucleotidase (dGMP) | dGMP + H2O → Deoxyguanosine + Phosphate | cytosol | 3.1.3.5, 3.1.3.89 | ECSE_2548 or ECSE_2996 | -
Nucleoside triphosphate tripolyhydrolase | dGTP + H2O → Deoxyguanosine + Inorganic triphosphate | cytosol | 3.1.5.1 | ECSE_0161 | -
ribonucleoside-diphosphate reductase (GDP) (glutaredoxin) | GDP + glutaredoxin (reduced) → dGDP + glutaredoxin (oxidized) + H2O | cytosol | - | (ECSE_0907 and (ECSE_2928 and ECSE_2929)) or (ECSE_3892 and (ECSE_2928 and ECSE_2929)) or (ECSE_1127 and (ECSE_2928 and ECSE_2929)) or (ECSE_1777 and (ECSE_2928 and ECSE_2929)) | -
ribonucleoside-diphosphate reductase (UDP) | Reduced thioredoxin + UDP → dUDP + H2O + Oxidized thioredoxin | cytosol | 1.17.4.1 | ((ECSE_2495 and ECSE_2496) and ECSE_4063) or ((ECSE_2495 and ECSE_2496) and ECSE_2871) | -
ribonucleoside-diphosphate reductase (UDP) (glutaredoxin) | glutaredoxin (reduced) + UDP → dUDP + glutaredoxin (oxidized) + H2O | cytosol | - | (ECSE_0907 and (ECSE_2928 and ECSE_2929)) or (ECSE_1127 and (ECSE_2928 and ECSE_2929)) or (ECSE_3892 and (ECSE_2928 and ECSE_2929)) or (ECSE_1777 and (ECSE_2928 and ECSE_2929)) | -
ribonucleoside-triphosphate reductase (ATP) (flavodoxin) | ATP + 2 Flavodoxin reduced + 2 H+ → dATP + 2 flavodoxin semi oxidized + H2O | cytosol | - | (ECSE_0746 and ECSE_4213 and ECSE_4543 and ECSE_4542) or (ECSE_3158 and ECSE_4213 and ECSE_4543 and ECSE_4542) or (ECSE_0746 and ECSE_4543) or (ECSE_3158 and ECSE_4543) | -
ribonucleoside-triphosphate reductase (GTP) (flavodoxin) | 2 Flavodoxin reduced + GTP + 2 H+ → dGTP + 2 flavodoxin semi oxidized + H2O | cytosol | - | (ECSE_0746 and ECSE_4213 and ECSE_4543 and ECSE_4542) or (ECSE_3158 and ECSE_4213 and ECSE_4543 and ECSE_4542) or (ECSE_0746 and ECSE_4543) or (ECSE_3158 and ECSE_4543) | -
diguanylate cyclase | 2 GTP → cdigmp + 2 Diphosphate | cytosol | - | ECSE_1605 or ECSE_1604 | -

Genes: ECSE_4519, ECSE_1071, ECSE_1744, ECSE_3949, ECSE_0499, ECSE_4087, ECSE_3658, ECSE_3315, ECSE_0494, ECSE_2268, ECSE_0050, ECSE_3153, ECSE_0362, ECSE_2410, ECSE_2340, ECSE_0969, ECSE_2339, ECSE_3930, ECSE_1162, ECSE_2414, ECSE_2413, ECSE_1288, ECSE_4657, ECSE_4659, ECSE_3920, ECSE_2510, ECSE_0502, ECSE_3147, ECSE_0258, ECSE_0125, ECSE_3130, ECSE_3131, ECSE_3132, ECSE_0028, ECSE_1070, ECSE_1635, ECSE_2804, ECSE_0708, ECSE_2548, ECSE_2996, ECSE_4648, ECSE_0505, ECSE_4349, ECSE_4461, ECSE_4670, ECSE_1042, ECSE_0101, ECSE_3039, ECSE_3222, ECSE_1930, ECSE_2041, ECSE_0161, ECSE_1579, ECSE_1072, ECSE_2697, ECSE_4119, ECSE_1074, ECSE_1069, ECSE_2495, ECSE_2496, ECSE_2871, ECSE_4063, ECSE_1127, ECSE_2928, ECSE_2929, ECSE_3892, ECSE_1777, ECSE_0907, ECSE_0746, ECSE_4213, ECSE_4543, ECSE_4542, ECSE_3158, ECSE_3084, ECSE_0170, ECSE_2784, ECSE_1073, ECSE_1605, ECSE_1604